MetaCyc:L-valine degradation I in an organism or community that the file does not name
Subsystem of Model Exported from COBRA Toolbox (emilpaulitz/PCM), a genome-scale metabolic model of an organism or community that the file does not name. It holds 4 reactions and 25 genes.

1. L-Valine:2-oxoglutarate aminotransferase, EC 2.6.1.42
   alpha-Ketoglutarate, 2-Oxoglutarate + L-Valine <-> Glutamate + 3-Methyl-2-oxobutanoate  (chloroplast)
   Genes: lcl_SMMG02000005.1_prot_KAA3474079.1_2128

2. 3-methyl-2-oxobutanoate:NAD+ oxidoreductase (CoA-mehtylpropanoylating), EC 1.2.1.25
   NAD+ + CoA + 3-Methyl-2-oxobutanoate -> NADH + CO2, carbon dioxide + 2-Methylpropanoyl-CoA  (chloroplast)
   Genes: lcl_SMMG02000008.1_prot_KAA3464483.1_221
   Note: Evidence and GPR from Uniprot or BRENDA

3. (S)-3-hydroxyisobutyryl-CoA hydro-lyase, EC 4.2.1.17
   H2O, water + 2-Methylprop-2-enoyl-CoA <-> (S)-3-Hydroxyisobutyryl-CoA  (chloroplast)
   Genes: Naga_100220g12 or Naga_100034g21 or Naga_100466g3 or Naga_100113g7 or Naga_100196g7 or Naga_100268g10 or Naga_100001g38 or Naga_100006g36 or Naga_100006g32
   Note: Evidence and GPR from Uniprot or BRENDA

4. (S)-3-hydroxyisobutyryl-CoA hydrolase, EC 3.1.2.4
   H2O, water + (S)-3-Hydroxyisobutyryl-CoA -> CoA + 4 H+, proton + (S)-3-Hydroxyisobutyrate  (chloroplast)
   Genes: Potri.006G264200 or Potri.010G170200 or Potri.006G277300 or Potri.018G018800 or Potri.T131000 or Potri.018G004100 or Potri.T151600 or Potri.002G057700 or Potri.001G156900 or Potri.018G004200 or Potri.006G264250 or Potri.014G057400 or Potri.014G179000 or Potri.006G155700
   Note: Evidence and GPR from Uniprot or BRENDA

Genes: lcl_SMMG02000005.1_prot_KAA3474079.1_2128, lcl_SMMG02000008.1_prot_KAA3464483.1_221, Naga_100220g12, Naga_100034g21, Naga_100466g3, Naga_100113g7, Naga_100196g7, Naga_100268g10, Naga_100001g38, Naga_100006g36, Naga_100006g32, Potri.006G264200, Potri.010G170200, Potri.006G277300, Potri.018G018800, Potri.T131000, Potri.018G004100, Potri.T151600, Potri.002G057700, Potri.001G156900, Potri.018G004200, Potri.006G264250, Potri.014G057400, Potri.014G179000, Potri.006G155700